# Sphingolipid metabolism - Aeromonas veronii TH0426
KEGG pathway avo00600
Organism: Aeromonas veronii TH0426 (Prokaryotes > Bacteria > other Gammaproteobacteria > Aeromonas)
The steps and any description are KEGG's general ones. This genome's genes are matched to them by orthology.
Class: Metabolism > Lipid metabolism

Reactions
  Digalactosylceramide => Galactosylceramide. Digalactosylceramide + H2O <=> Galactosylceramide + D-Galactose (R04019, EC 3.2.1.22). Catalysed by alpha-galactosidase: AMS64_10165.
  Lactosylceramide => Glucosylceramide. Lactosylceramide + H2O <=> Glucosylceramide + D-Galactose (R03355, EC 3.2.1.23). Catalysed by beta-galactosidase: lacZ (AMS64_01600).
  Gangliotriaosylceramide-II3 sulfate => Lactosylceramide sulfate. Gangliotriaosylceramide-II3 sulfate + H2O <=> Lactosylceramide sulfate + N-Acetyl-D-galactosamine (R12963, EC 3.2.1.52). Catalysed by hexosaminidase: AMS64_06995, AMS64_16110.
  Globoside => alpha-D-Galactosyl-(1->4)-beta-D-galactosyl-(1->4)-beta-D-glucosyl-(1<->1)-ceramide. alpha-D-Galactosyl-(1->4)-beta-D-galactosyl-(1->4)-beta-D-glucosyl-(1<->1)-ceramide + N-Acetyl-D-galactosamine <=> Globoside + H2O (R04184, EC 3.2.1.52). Catalysed by hexosaminidase: AMS64_06995, AMS64_16110.
  alpha-D-Galactosyl-(1->4)-beta-D-galactosyl-(1->4)-beta-D-glucosyl-(1<->1)-ceramide => Lactosylceramide. alpha-D-Galactosyl-(1->4)-beta-D-galactosyl-(1->4)-beta-D-glucosyl-(1<->1)-ceramide + H2O <=> D-Galactose + Lactosylceramide (R03618, EC 3.2.1.22). Catalysed by alpha-galactosidase: AMS64_10165.
  N-Acetyl-D-galactosaminyl-(N-acetylneuraminyl)-D-galactosyl-D-glucosylceramide => GM3. N-Acetyl-D-galactosaminyl-(N-acetylneuraminyl)-D-galactosyl-D-glucosylceramide + H2O <=> GM3 + N-Acetyl-D-galactosamine (R04586, EC 3.2.1.52). Catalysed by hexosaminidase: AMS64_06995, AMS64_16110.
  GA2 => Lactosylceramide. GA2 + H2O <=> Lactosylceramide + N-Acetyl-D-galactosamine (R03492, EC 3.2.1.52). Catalysed by hexosaminidase: AMS64_06995, AMS64_16110.
